A KEGG organism pathway
Organism: Caenibius sp. WL (Prokaryotes > Bacteria > Alphaproteobacteria > Caenibius)
Derived from the reference map by orthology, which does not show that the pathway is active here.
Only part of this genome's gene assignments is listed here. (part 1 of 7)

Reaction sequence 1
1. Acetyl-[acyl-carrier protein] + Malonyl-[acyl-carrier protein] <=> Acetoacetyl-[acp]. Acetyl-[acyl-carrier protein] + Malonyl-[acyl-carrier protein] <=> Acetoacetyl-[acp] + CO2 + Acyl-carrier protein (R04355, EC 2.3.1.179). Catalysed by 3-oxoacyl-[acyl-carrier-protein] synthase II: fabF (K5X80_11590).
2. Acetoacetyl-[acp] <=> (3R)-3-Hydroxybutanoyl-[acyl-carrier protein]. (3R)-3-Hydroxybutanoyl-[acyl-carrier protein] + NADP+ <=> Acetoacetyl-[acp] + NADPH + H+ (R04533, EC 1.1.1.100). Catalysed by 3-oxoacyl-[acyl-carrier protein] reductase: fabG (K5X80_09260), K5X80_12375, K5X80_14640.
3. (3R)-3-Hydroxybutanoyl-[acyl-carrier protein] <=> But-2-enoyl-[acyl-carrier protein]. (3R)-3-Hydroxybutanoyl-[acyl-carrier protein] <=> But-2-enoyl-[acyl-carrier protein] + H2O (R04428, EC 4.2.1.59). Catalysed by 3-hydroxyacyl-[acyl-carrier-protein] dehydratase: fabZ (K5X80_11715).
4. But-2-enoyl-[acyl-carrier protein] <=> Butyryl-[acp]. Butyryl-[acp] + NAD+ <=> But-2-enoyl-[acyl-carrier protein] + NADH + H+ (R04429, EC 1.3.1.9). Catalysed by enoyl-[acyl-carrier protein] reductase I: fabI (K5X80_02045); enoyl-[acyl-carrier protein] reductase II: K5X80_06345. Alternatively: Butyryl-[acp] + NADP+ <=> But-2-enoyl-[acyl-carrier protein] + NADPH + H+ (R04430, EC 1.3.1.10). Catalysed by enoyl-[acyl-carrier protein] reductase I: fabI.
5. Butyryl-[acp] + Malonyl-[acyl-carrier protein] <=> 3-Oxohexanoyl-[acp]. Butyryl-[acp] + Malonyl-[acyl-carrier protein] <=> 3-Oxohexanoyl-[acp] + CO2 + Acyl-carrier protein (R04952, EC 2.3.1.179). Catalysed by 3-oxoacyl-[acyl-carrier-protein] synthase II: fabF.
6. 3-Oxohexanoyl-[acp] <=> (3R)-3-Hydroxyhexanoyl-[acyl-carrier protein]. (3R)-3-Hydroxyhexanoyl-[acyl-carrier protein] + NADP+ <=> 3-Oxohexanoyl-[acp] + NADPH + H+ (R04953, EC 1.1.1.100). Catalysed by 3-oxoacyl-[acyl-carrier protein] reductase: fabG, K5X80_12375, K5X80_14640.
7. (3R)-3-Hydroxyhexanoyl-[acyl-carrier protein] <=> trans-Hex-2-enoyl-[acp]. (3R)-3-Hydroxyhexanoyl-[acyl-carrier protein] <=> trans-Hex-2-enoyl-[acp] + H2O (R04954, EC 4.2.1.59). Catalysed by 3-hydroxyacyl-[acyl-carrier-protein] dehydratase: fabZ.
8. trans-Hex-2-enoyl-[acp] <=> Hexanoyl-[acp]. Hexanoyl-[acp] + NAD+ <=> trans-Hex-2-enoyl-[acp] + NADH + H+ (R04955, EC 1.3.1.9). Catalysed by enoyl-[acyl-carrier protein] reductase I: fabI; enoyl-[acyl-carrier protein] reductase II: K5X80_06345. Alternatively: Hexanoyl-[acp] + NADP+ <=> trans-Hex-2-enoyl-[acp] + NADPH + H+ (R04956, EC 1.3.1.10). Catalysed by enoyl-[acyl-carrier protein] reductase I: fabI.
9. Hexanoyl-[acp] + Malonyl-[acyl-carrier protein] <=> 3-Oxooctanoyl-[acp]. Hexanoyl-[acp] + Malonyl-[acyl-carrier protein] <=> 3-Oxooctanoyl-[acp] + CO2 + Acyl-carrier protein (R04957, EC 2.3.1.179). Catalysed by 3-oxoacyl-[acyl-carrier-protein] synthase II: fabF.
10. 3-Oxooctanoyl-[acp] <=> (3R)-3-Hydroxyoctanoyl-[acyl-carrier protein]. (3R)-3-Hydroxyoctanoyl-[acyl-carrier protein] + NADP+ <=> 3-Oxooctanoyl-[acp] + NADPH + H+ (R04536, EC 1.1.1.100). Catalysed by 3-oxoacyl-[acyl-carrier protein] reductase: fabG, K5X80_12375, K5X80_14640.
11. (3R)-3-Hydroxyoctanoyl-[acyl-carrier protein] <=> trans-Oct-2-enoyl-[acp]. (3R)-3-Hydroxyoctanoyl-[acyl-carrier protein] <=> trans-Oct-2-enoyl-[acp] + H2O (R04537, EC 4.2.1.59). Catalysed by 3-hydroxyacyl-[acyl-carrier-protein] dehydratase: fabZ.
12. trans-Oct-2-enoyl-[acp] <=> Octanoyl-[acp]. Octanoyl-[acp] + NAD+ <=> trans-Oct-2-enoyl-[acp] + NADH + H+ (R04958, EC 1.3.1.9). Catalysed by enoyl-[acyl-carrier protein] reductase I: fabI; enoyl-[acyl-carrier protein] reductase II: K5X80_06345. Alternatively: Octanoyl-[acp] + NADP+ <=> trans-Oct-2-enoyl-[acp] + NADPH + H+ (R04959, EC 1.3.1.10). Catalysed by enoyl-[acyl-carrier protein] reductase I: fabI.
13. Octanoyl-[acp] + Malonyl-[acyl-carrier protein] <=> 3-Oxodecanoyl-[acp]. Octanoyl-[acp] + Malonyl-[acyl-carrier protein] <=> 3-Oxodecanoyl-[acp] + CO2 + Acyl-carrier protein (R04960, EC 2.3.1.179). Catalysed by 3-oxoacyl-[acyl-carrier-protein] synthase II: fabF.
14. 3-Oxodecanoyl-[acp] <=> (3R)-3-Hydroxydecanoyl-[acyl-carrier protein]. (3R)-3-Hydroxydecanoyl-[acyl-carrier protein] + NADP+ <=> 3-Oxodecanoyl-[acp] + NADPH (R04534, EC 1.1.1.100). Catalysed by 3-oxoacyl-[acyl-carrier protein] reductase: fabG, K5X80_12375, K5X80_14640.
15. (3R)-3-Hydroxydecanoyl-[acyl-carrier protein] <=> trans-Dec-2-enoyl-[acp]. (3R)-3-Hydroxydecanoyl-[acyl-carrier protein] <=> trans-Dec-2-enoyl-[acp] + H2O (R04535, EC 4.2.1.59). Catalysed by 3-hydroxyacyl-[acyl-carrier-protein] dehydratase: fabZ.
16. trans-Dec-2-enoyl-[acp] <=> Decanoyl-[acp]. Decanoyl-[acp] + NAD+ <=> trans-Dec-2-enoyl-[acp] + NADH + H+ (R04961, EC 1.3.1.9). Catalysed by enoyl-[acyl-carrier protein] reductase I: fabI; enoyl-[acyl-carrier protein] reductase II: K5X80_06345. Alternatively: Decanoyl-[acp] + NADP+ <=> trans-Dec-2-enoyl-[acp] + NADPH + H+ (R04962, EC 1.3.1.10). Catalysed by enoyl-[acyl-carrier protein] reductase I: fabI.
17. Decanoyl-[acp] + Malonyl-[acyl-carrier protein] <=> 3-Oxododecanoyl-[acp]. Decanoyl-[acp] + Malonyl-[acyl-carrier protein] <=> 3-Oxododecanoyl-[acp] + CO2 + Acyl-carrier protein (R04963, EC 2.3.1.179). Catalysed by 3-oxoacyl-[acyl-carrier-protein] synthase II: fabF.
18. 3-Oxododecanoyl-[acp] <=> (3R)-3-Hydroxydodecanoyl-[acyl-carrier protein]. (3R)-3-Hydroxydodecanoyl-[acyl-carrier protein] + NADP+ <=> 3-Oxododecanoyl-[acp] + NADPH + H+ (R04964, EC 1.1.1.100). Catalysed by 3-oxoacyl-[acyl-carrier protein] reductase: fabG, K5X80_12375, K5X80_14640.
19. (3R)-3-Hydroxydodecanoyl-[acyl-carrier protein] <=> trans-Dodec-2-enoyl-[acp]. (3R)-3-Hydroxydodecanoyl-[acyl-carrier protein] <=> trans-Dodec-2-enoyl-[acp] + H2O (R04965, EC 4.2.1.59). Catalysed by 3-hydroxyacyl-[acyl-carrier-protein] dehydratase: fabZ.
20. trans-Dodec-2-enoyl-[acp] <=> Dodecanoyl-[acyl-carrier protein]. Dodecanoyl-[acyl-carrier protein] + NAD+ <=> trans-Dodec-2-enoyl-[acp] + NADH + H+ (R04724, EC 1.3.1.9). Catalysed by enoyl-[acyl-carrier protein] reductase I: fabI; enoyl-[acyl-carrier protein] reductase II: K5X80_06345. Alternatively: Dodecanoyl-[acyl-carrier protein] + NADP+ <=> trans-Dodec-2-enoyl-[acp] + NADPH + H+ (R04725, EC 1.3.1.10). Catalysed by enoyl-[acyl-carrier protein] reductase I: fabI.
21. Dodecanoyl-[acyl-carrier protein] + Malonyl-[acyl-carrier protein] <=> 3-Oxotetradecanoyl-[acp]. Dodecanoyl-[acyl-carrier protein] + Malonyl-[acyl-carrier protein] <=> 3-Oxotetradecanoyl-[acp] + CO2 + Acyl-carrier protein (R04726, EC 2.3.1.179). Catalysed by 3-oxoacyl-[acyl-carrier-protein] synthase II: fabF.
22. 3-Oxotetradecanoyl-[acp] <=> (3R)-3-Hydroxytetradecanoyl-[acyl-carrier protein]. (3R)-3-Hydroxytetradecanoyl-[acyl-carrier protein] + NADP+ <=> 3-Oxotetradecanoyl-[acp] + NADPH + H+ (R04566, EC 1.1.1.100). Catalysed by 3-oxoacyl-[acyl-carrier protein] reductase: fabG, K5X80_12375, K5X80_14640.
23. (3R)-3-Hydroxytetradecanoyl-[acyl-carrier protein] <=> trans-Tetradec-2-enoyl-[acp]. (3R)-3-Hydroxytetradecanoyl-[acyl-carrier protein] <=> trans-Tetradec-2-enoyl-[acp] + H2O (R04568, EC 4.2.1.59). Catalysed by 3-hydroxyacyl-[acyl-carrier-protein] dehydratase: fabZ.
24. trans-Tetradec-2-enoyl-[acp] <=> Tetradecanoyl-[acp]. Tetradecanoyl-[acp] + NAD+ <=> trans-Tetradec-2-enoyl-[acp] + NADH + H+ (R04966, EC 1.3.1.9). Catalysed by enoyl-[acyl-carrier protein] reductase I: fabI; enoyl-[acyl-carrier protein] reductase II: K5X80_06345. Alternatively: Tetradecanoyl-[acp] + NADP+ <=> trans-Tetradec-2-enoyl-[acp] + NADPH + H+ (R04967, EC 1.3.1.10). Catalysed by enoyl-[acyl-carrier protein] reductase I: fabI.
25. Tetradecanoyl-[acp] + Malonyl-[acyl-carrier protein] <=> 3-Oxohexadecanoyl-[acp]. Tetradecanoyl-[acp] + Malonyl-[acyl-carrier protein] <=> 3-Oxohexadecanoyl-[acp] + CO2 + Acyl-carrier protein (R04968, EC 2.3.1.179). Catalysed by 3-oxoacyl-[acyl-carrier-protein] synthase II: fabF.
26. 3-Oxohexadecanoyl-[acp] <=> (3R)-3-Hydroxypalmitoyl-[acyl-carrier protein]. (3R)-3-Hydroxypalmitoyl-[acyl-carrier protein] + NADP+ <=> 3-Oxohexadecanoyl-[acp] + NADPH + H+ (R04543, EC 1.1.1.100). Catalysed by 3-oxoacyl-[acyl-carrier protein] reductase: fabG, K5X80_12375, K5X80_14640.
27. (3R)-3-Hydroxypalmitoyl-[acyl-carrier protein] <=> trans-Hexadec-2-enoyl-[acp]. (3R)-3-Hydroxypalmitoyl-[acyl-carrier protein] <=> trans-Hexadec-2-enoyl-[acp] + H2O (R04544, EC 4.2.1.59). Catalysed by 3-hydroxyacyl-[acyl-carrier-protein] dehydratase: fabZ.
28. trans-Hexadec-2-enoyl-[acp] <=> Hexadecanoyl-[acp]. Hexadecanoyl-[acp] + NAD+ <=> trans-Hexadec-2-enoyl-[acp] + NADH + H+ (R04969, EC 1.3.1.9). Catalysed by enoyl-[acyl-carrier protein] reductase I: fabI; enoyl-[acyl-carrier protein] reductase II: K5X80_06345. Alternatively: Hexadecanoyl-[acp] + NADP+ <=> trans-Hexadec-2-enoyl-[acp] + NADPH + H+ (R04970, EC 1.3.1.10). Catalysed by enoyl-[acyl-carrier protein] reductase I: fabI.

Reaction sequence 2 (genes listed for only part of it)
1. Palmitoyl-CoA <=> trans-Hexadec-2-enoyl-CoA. Palmitoyl-CoA + FAD <=> trans-Hexadec-2-enoyl-CoA + FADH2 (R01279, EC 1.3.8.7). Catalysed by acyl-CoA dehydrogenase: K5X80_00235, K5X80_05665, K5X80_12860.
2. trans-Hexadec-2-enoyl-CoA <=> (S)-3-Hydroxyhexadecanoyl-CoA. (S)-3-Hydroxyhexadecanoyl-CoA <=> trans-Hexadec-2-enoyl-CoA + H2O (R04738, EC 4.2.1.17). Catalysed by enoyl-CoA hydratase: K5X80_15900.
3. (S)-3-Hydroxyhexadecanoyl-CoA <=> 3-Oxopalmitoyl-CoA. (S)-3-Hydroxyhexadecanoyl-CoA + NAD+ <=> 3-Oxopalmitoyl-CoA + NADH + H+ (R04737, EC 1.1.1.35). Catalysed by 3-hydroxyacyl-CoA dehydrogenase: K5X80_00240, K5X80_01410.
4. 3-Oxopalmitoyl-CoA <=> Tetradecanoyl-CoA + Acetyl-CoA. Reaction R03991.
5. Tetradecanoyl-CoA <=> trans-Tetradec-2-enoyl-CoA. Tetradecanoyl-CoA + FAD <=> trans-Tetradec-2-enoyl-CoA + FADH2 (R03990, EC 1.3.8.7). Catalysed by acyl-CoA dehydrogenase: K5X80_00235, K5X80_05665, K5X80_12860.
6. trans-Tetradec-2-enoyl-CoA <=> (S)-3-Hydroxytetradecanoyl-CoA. (S)-3-Hydroxytetradecanoyl-CoA <=> trans-Tetradec-2-enoyl-CoA + H2O (R04740, EC 4.2.1.17). Catalysed by enoyl-CoA hydratase: K5X80_15900.
7. (S)-3-Hydroxytetradecanoyl-CoA <=> 3-Oxotetradecanoyl-CoA. (S)-3-Hydroxytetradecanoyl-CoA + NAD+ <=> 3-Oxotetradecanoyl-CoA + NADH (R04739, EC 1.1.1.35). Catalysed by 3-hydroxyacyl-CoA dehydrogenase: K5X80_00240, K5X80_01410.
8. 3-Oxotetradecanoyl-CoA <=> Lauroyl-CoA + Acetyl-CoA. Reaction R03858.
9. Lauroyl-CoA <=> 2-trans-Dodecenoyl-CoA. Lauroyl-CoA + FAD <=> 2-trans-Dodecenoyl-CoA + FADH2 (R03857, EC 1.3.8.7). Catalysed by acyl-CoA dehydrogenase: K5X80_00235, K5X80_05665, K5X80_12860.
10. 2-trans-Dodecenoyl-CoA <=> (S)-3-Hydroxydodecanoyl-CoA. (S)-3-Hydroxydodecanoyl-CoA <=> 2-trans-Dodecenoyl-CoA + H2O (R04170, EC 4.2.1.17). Catalysed by enoyl-CoA hydratase: K5X80_15900.
11. (S)-3-Hydroxydodecanoyl-CoA <=> 3-Oxododecanoyl-CoA. (S)-3-Hydroxydodecanoyl-CoA + NAD+ <=> 3-Oxododecanoyl-CoA + NADH + H+ (R04741, EC 1.1.1.35). Catalysed by 3-hydroxyacyl-CoA dehydrogenase: K5X80_00240, K5X80_01410.
12. 3-Oxododecanoyl-CoA <=> Decanoyl-CoA + Acetyl-CoA. Reaction R04742.
13. Decanoyl-CoA <=> trans-Dec-2-enoyl-CoA. Decanoyl-CoA + FAD <=> trans-Dec-2-enoyl-CoA + FADH2 (R04754, EC 1.3.8.7). Catalysed by acyl-CoA dehydrogenase: K5X80_00235, K5X80_05665, K5X80_12860.
14. trans-Dec-2-enoyl-CoA <=> (S)-Hydroxydecanoyl-CoA. (S)-Hydroxydecanoyl-CoA <=> trans-Dec-2-enoyl-CoA + H2O (R04744, EC 4.2.1.17). Catalysed by enoyl-CoA hydratase: K5X80_15900.
15. (S)-Hydroxydecanoyl-CoA <=> 3-Oxodecanoyl-CoA. (S)-Hydroxydecanoyl-CoA + NAD+ <=> 3-Oxodecanoyl-CoA + NADH + H+ (R04743, EC 1.1.1.35). Catalysed by 3-hydroxyacyl-CoA dehydrogenase: K5X80_00240, K5X80_01410.
16. 3-Oxodecanoyl-CoA <=> Octanoyl-CoA + Acetyl-CoA. Reaction R03778.
17. Octanoyl-CoA <=> trans-Oct-2-enoyl-CoA. Octanoyl-CoA + FAD <=> trans-Oct-2-enoyl-CoA + FADH2 (R03777, EC 1.3.8.7). Catalysed by acyl-CoA dehydrogenase: K5X80_00235, K5X80_05665, K5X80_12860.
18. trans-Oct-2-enoyl-CoA <=> (S)-3-Hydroxyoctanoyl-CoA. (S)-3-Hydroxyoctanoyl-CoA <=> trans-Oct-2-enoyl-CoA + H2O (R04746, EC 4.2.1.17). Catalysed by enoyl-CoA hydratase: K5X80_15900.
19. (S)-3-Hydroxyoctanoyl-CoA <=> 3-Oxooctanoyl-CoA. (S)-3-Hydroxyoctanoyl-CoA + NAD+ <=> 3-Oxooctanoyl-CoA + NADH + H+ (R04745, EC 1.1.1.35). Catalysed by 3-hydroxyacyl-CoA dehydrogenase: K5X80_00240, K5X80_01410.
20. 3-Oxooctanoyl-CoA <=> Hexanoyl-CoA + Acetyl-CoA. Reaction R04747.
21. Hexanoyl-CoA <=> trans-Hex-2-enoyl-CoA. Hexanoyl-CoA + FAD <=> trans-Hex-2-enoyl-CoA + FADH2 (R04751, EC 1.3.8.7). Catalysed by acyl-CoA dehydrogenase: K5X80_00235, K5X80_05665, K5X80_12860.
22. trans-Hex-2-enoyl-CoA <=> (S)-Hydroxyhexanoyl-CoA. (S)-Hydroxyhexanoyl-CoA <=> trans-Hex-2-enoyl-CoA + H2O (R04749, EC 4.2.1.17). Catalysed by enoyl-CoA hydratase: K5X80_15900.
23. (S)-Hydroxyhexanoyl-CoA <=> 3-Oxohexanoyl-CoA. (S)-Hydroxyhexanoyl-CoA + NAD+ <=> 3-Oxohexanoyl-CoA + NADH + H+ (R04748, EC 1.1.1.35). Catalysed by 3-hydroxyacyl-CoA dehydrogenase: K5X80_00240, K5X80_01410.
24. 3-Oxohexanoyl-CoA <=> Butanoyl-CoA + Acetyl-CoA. Acetyl-CoA + Butanoyl-CoA <=> CoA + 3-Oxohexanoyl-CoA (R01177, EC 2.3.1.9). Catalysed by acetyl-CoA C-acetyltransferase: bktB (K5X80_02805), K5X80_09665, bktB (K5X80_12845), K5X80_14625, K5X80_14665, K5X80_14845.
25. Butanoyl-CoA <=> Crotonoyl-CoA. Butanoyl-CoA + FAD <=> FADH2 + Crotonoyl-CoA (R01175, EC 1.3.8.7). Catalysed by acyl-CoA dehydrogenase: K5X80_00235, K5X80_05665, K5X80_12860.
26. Crotonoyl-CoA <=> (S)-3-Hydroxybutanoyl-CoA. (S)-3-Hydroxybutanoyl-CoA <=> Crotonoyl-CoA + H2O (R03026, EC 4.2.1.17). Catalysed by enoyl-CoA hydratase: K5X80_15900.
27. (S)-3-Hydroxybutanoyl-CoA <=> Acetoacetyl-CoA. (S)-3-Hydroxybutanoyl-CoA + NAD+ <=> Acetoacetyl-CoA + NADH + H+ (R01975, EC 1.1.1.35). Catalysed by 3-hydroxyacyl-CoA dehydrogenase: K5X80_00240, K5X80_01410.
28. Acetoacetyl-CoA <=> Acetyl-CoA. 2 Acetyl-CoA <=> CoA + Acetoacetyl-CoA (R00238, EC 2.3.1.9). Catalysed by acetyl-CoA C-acetyltransferase: bktB, K5X80_09665, K5X80_14625, K5X80_14665, K5X80_14845.

Reaction sequence 3
1. Acetyl-CoA + Oxaloacetate <=> Citrate. Citrate + CoA <=> Acetyl-CoA + H2O + Oxaloacetate (R00351, EC 2.3.3.1). Catalysed by citrate synthase: K5X80_09790.
2. Citrate <=> Isocitrate. Citrate <=> cis-Aconitate + H2O (R01325, EC 4.2.1.3). Catalysed by aconitate hydratase: acnA (K5X80_16590). Then: Isocitrate <=> cis-Aconitate + H2O (R01900, EC 4.2.1.3). Catalysed by aconitate hydratase: acnA. Alternatively: Citrate <=> Isocitrate (R01324, EC 4.2.1.3). Catalysed by aconitate hydratase: acnA.
3. Isocitrate <=> 2-Oxoglutarate. Isocitrate + NADP+ <=> Oxalosuccinate + NADPH + H+ (R01899, EC 1.1.1.42). Catalysed by isocitrate dehydrogenase: K5X80_08495. Then: Oxalosuccinate <=> 2-Oxoglutarate + CO2 (R00268, EC 1.1.1.42). Catalysed by isocitrate dehydrogenase: K5X80_08495. Alternatively: Isocitrate + NADP+ <=> 2-Oxoglutarate + CO2 + NADPH + H+ (R00267, EC 1.1.1.42). Catalysed by isocitrate dehydrogenase: K5X80_08495.
4. 2-Oxoglutarate + Enzyme N6-(lipoyl)lysine => [Dihydrolipoyllysine-residue succinyltransferase] S-succinyldihydrolipoyllysine. 2-Oxoglutarate + Thiamin diphosphate <=> 3-Carboxy-1-hydroxypropyl-ThPP + CO2 (R00621, EC 1.2.4.2). Catalysed by 2-oxoglutarate dehydrogenase E1 component: K5X80_08305. Then: 3-Carboxy-1-hydroxypropyl-ThPP + Enzyme N6-(lipoyl)lysine <=> [Dihydrolipoyllysine-residue succinyltransferase] S-succinyldihydrolipoyllysine + Thiamin diphosphate (R03316, EC 1.2.4.2). Catalysed by 2-oxoglutarate dehydrogenase E1 component: K5X80_08305. Alternatively: 2-Oxoglutarate + Enzyme N6-(lipoyl)lysine <=> [Dihydrolipoyllysine-residue succinyltransferase] S-succinyldihydrolipoyllysine + CO2 (R01700, EC 1.2.4.2). Catalysed by 2-oxoglutarate dehydrogenase E1 component: K5X80_08305.
5. [Dihydrolipoyllysine-residue succinyltransferase] S-succinyldihydrolipoyllysine => Succinyl-CoA + Enzyme N6-(dihydrolipoyl)lysine. Succinyl-CoA + Enzyme N6-(dihydrolipoyl)lysine <=> CoA + [Dihydrolipoyllysine-residue succinyltransferase] S-succinyldihydrolipoyllysine (R02570, EC 2.3.1.61). Catalysed by 2-oxoglutarate dehydrogenase E2 component (dihydrolipoamide succinyltransferase): odhB (K5X80_08300).
6. Enzyme N6-(dihydrolipoyl)lysine <=> Enzyme N6-(lipoyl)lysine. Enzyme N6-(dihydrolipoyl)lysine + NAD+ <=> Enzyme N6-(lipoyl)lysine + NADH + H+ (R07618, EC 1.8.1.4). Catalysed by dihydrolipoyl dehydrogenase: lpdA (K5X80_08295), lpdA (K5X80_10295), lpdA (K5X80_12850).
* Alternative to steps 4-5: 2-Oxoglutarate <=> Succinyl-CoA. 2 Reduced ferredoxin + Succinyl-CoA + CO2 + 2 H+ <=> 2 Oxidized ferredoxin + 2-Oxoglutarate + CoA (R01197, EC 1.2.7.11, 1.2.7.3). Catalysed by 2-oxoglutarate/2-oxoacid ferredoxin oxidoreductase subunit alpha: K5X80_09395; 2-oxoglutarate/2-oxoacid ferredoxin oxidoreductase subunit beta: K5X80_09400.
7. Succinyl-CoA <=> Succinate. ATP + Succinate + CoA <=> ADP + Orthophosphate + Succinyl-CoA (R00405, EC 6.2.1.5). Catalysed by succinyl-CoA synthetase alpha subunit: sucD (K5X80_08310); succinyl-CoA synthetase beta subunit: sucC (K5X80_01965).
8. Succinate <=> Fumarate. Quinone + Succinate <=> Hydroquinone + Fumarate (R02164, EC 1.3.5.1). Catalysed by succinate dehydrogenase flavoprotein subunit: sdhA (K5X80_09335); succinate dehydrogenase iron-sulfur subunit: K5X80_09605; succinate dehydrogenase cytochrome b subunit: sdhC (K5X80_09325); succinate dehydrogenase membrane anchor subunit: sdhD (K5X80_09330).
9. Fumarate <=> (S)-Malate. (S)-Malate <=> Fumarate + H2O (R01082, EC 4.2.1.2). Catalysed by fumarate hydratase, class I: K5X80_02400; fumarate hydratase, class II: fumC (K5X80_06520).
10. (S)-Malate <=> Oxaloacetate. (S)-Malate + NAD+ <=> Oxaloacetate + NADH + H+ (R00342, EC 1.1.1.37). Catalysed by malate dehydrogenase: mdh (K5X80_08315).

Reaction sequence 4
1. Pyruvate <=> (S)-2-Acetolactate. (S)-2-Acetolactate + CO2 <=> 2 Pyruvate (R00226, EC 2.2.1.6). Catalysed by acetolactate synthase I/II/III large subunit: K5X80_06995, K5X80_10910; acetolactate synthase I/III small subunit: ilvN (K5X80_10915).
2. (S)-2-Acetolactate <=> 3-Hydroxy-3-methyl-2-oxobutanoic acid (R05071, EC 1.1.1.86). Catalysed by ketol-acid reductoisomerase: ilvC (K5X80_10920).
3. 3-Hydroxy-3-methyl-2-oxobutanoic acid => (R)-2,3-Dihydroxy-3-methylbutanoate. (R)-2,3-Dihydroxy-3-methylbutanoate + NADP+ <=> 3-Hydroxy-3-methyl-2-oxobutanoic acid + NADPH + H+ (R04440, EC 1.1.1.86). Catalysed by ketol-acid reductoisomerase: ilvC.
* Alternative to steps 2-3: (S)-2-Acetolactate => (R)-2,3-Dihydroxy-3-methylbutanoate. (R)-2,3-Dihydroxy-3-methylbutanoate + NADP+ <=> (S)-2-Acetolactate + NADPH + H+ (R04439, EC 1.1.1.86). Catalysed by ketol-acid reductoisomerase: ilvC.
4. (R)-2,3-Dihydroxy-3-methylbutanoate <=> 3-Methyl-2-oxobutanoic acid. (R)-2,3-Dihydroxy-3-methylbutanoate <=> 3-Methyl-2-oxobutanoic acid + H2O (R04441, EC 4.2.1.9). Catalysed by dihydroxy-acid dehydratase: ilvD (K5X80_09490).
5. 3-Methyl-2-oxobutanoic acid <=> L-Valine. L-Valine + 2-Oxoglutarate <=> 3-Methyl-2-oxobutanoic acid + L-Glutamate (R01214, EC 2.6.1.42). Catalysed by branched-chain amino acid aminotransferase: K5X80_08035.
6. New starting compound: 2-Oxobutanoate <=> (S)-2-Aceto-2-hydroxybutanoate. Pyruvate + 2-Oxobutanoate <=> (S)-2-Aceto-2-hydroxybutanoate + CO2 (R08648, EC 2.2.1.6). Catalysed by acetolactate synthase I/II/III large subunit: K5X80_06995, K5X80_10910; acetolactate synthase I/III small subunit: ilvN.
7. (S)-2-Aceto-2-hydroxybutanoate <=> (R)-3-Hydroxy-3-methyl-2-oxopentanoate (R05069, EC 1.1.1.86). Catalysed by ketol-acid reductoisomerase: ilvC.
8. (R)-3-Hydroxy-3-methyl-2-oxopentanoate => (R)-2,3-Dihydroxy-3-methylpentanoate. (R)-2,3-Dihydroxy-3-methylpentanoate + NADP+ <=> (R)-3-Hydroxy-3-methyl-2-oxopentanoate + NADPH + H+ (R05068, EC 1.1.1.86). Catalysed by ketol-acid reductoisomerase: ilvC.
9. (R)-2,3-Dihydroxy-3-methylpentanoate <=> (S)-3-Methyl-2-oxopentanoic acid. (R)-2,3-Dihydroxy-3-methylpentanoate <=> (S)-3-Methyl-2-oxopentanoic acid + H2O (R05070, EC 4.2.1.9). Catalysed by dihydroxy-acid dehydratase: ilvD.
10. (S)-3-Methyl-2-oxopentanoic acid <=> L-Isoleucine. L-Isoleucine + 2-Oxoglutarate <=> (S)-3-Methyl-2-oxopentanoic acid + L-Glutamate (R02199, EC 2.6.1.42). Catalysed by branched-chain amino acid aminotransferase: K5X80_08035.

Reaction sequence 5
1. 5-Phospho-alpha-D-ribose 1-diphosphate + L-Glutamine <=> 5-Phosphoribosylamine. 5-Phosphoribosylamine + Diphosphate + L-Glutamate <=> L-Glutamine + 5-Phospho-alpha-D-ribose 1-diphosphate + H2O (R01072, EC 2.4.2.14). Catalysed by amidophosphoribosyltransferase: purF (K5X80_09425).
2. 5-Phosphoribosylamine <=> 5'-Phosphoribosylglycinamide. ATP + 5-Phosphoribosylamine + Glycine <=> ADP + Orthophosphate + 5'-Phosphoribosylglycinamide (R04144, EC 6.3.4.13). Catalysed by phosphoribosylamine---glycine ligase: purD (K5X80_02520).
3. 5'-Phosphoribosylglycinamide <=> 5'-Phosphoribosyl-N-formylglycinamide. 10-Formyltetrahydrofolate + 5'-Phosphoribosylglycinamide <=> Tetrahydrofolate + 5'-Phosphoribosyl-N-formylglycinamide (R04325, EC 2.1.2.2). Catalysed by phosphoribosylglycinamide formyltransferase 1: purN (K5X80_06840).
4. 5'-Phosphoribosyl-N-formylglycinamide <=> 2-(Formamido)-N1-(5'-phosphoribosyl)acetamidine. ATP + 5'-Phosphoribosyl-N-formylglycinamide + L-Glutamine + H2O <=> ADP + Orthophosphate + 2-(Formamido)-N1-(5'-phosphoribosyl)acetamidine + L-Glutamate (R04463, EC 6.3.5.3). Catalysed by phosphoribosylformylglycinamidine synthase subunit PurS: purS (K5X80_06920); phosphoribosylformylglycinamidine synthase subunit PurQ / glutaminase: purQ (K5X80_06915); phosphoribosylformylglycinamidine synthase subunit PurL: purL (K5X80_10895).
5. 2-(Formamido)-N1-(5'-phosphoribosyl)acetamidine <=> Aminoimidazole ribotide. ATP + 2-(Formamido)-N1-(5'-phosphoribosyl)acetamidine <=> ADP + Orthophosphate + Aminoimidazole ribotide (R04208, EC 6.3.3.1). Catalysed by phosphoribosylformylglycinamidine cyclo-ligase: purM (K5X80_06845).
6. Aminoimidazole ribotide <=> 5-Carboxyamino-1-(5-phospho-D-ribosyl)imidazole. ATP + Aminoimidazole ribotide + HCO3- <=> ADP + Orthophosphate + 5-Carboxyamino-1-(5-phospho-D-ribosyl)imidazole (R07404, EC 6.3.4.18). Catalysed by 5-(carboxyamino)imidazole ribonucleotide synthase: K5X80_01920.
7. 5-Carboxyamino-1-(5-phospho-D-ribosyl)imidazole <=> 1-(5-Phospho-D-ribosyl)-5-amino-4-imidazolecarboxylate (R07405, EC 5.4.99.18). Catalysed by 5-(carboxyamino)imidazole ribonucleotide mutase: purE (K5X80_01915).
8. 1-(5-Phospho-D-ribosyl)-5-amino-4-imidazolecarboxylate <=> 1-(5'-Phosphoribosyl)-5-amino-4-(N-succinocarboxamide)-imidazole. ATP + 1-(5-Phospho-D-ribosyl)-5-amino-4-imidazolecarboxylate + L-Aspartate <=> ADP + Orthophosphate + 1-(5'-Phosphoribosyl)-5-amino-4-(N-succinocarboxamide)-imidazole (R04591, EC 6.3.2.6). Catalysed by phosphoribosylaminoimidazole-succinocarboxamide synthase: K5X80_06925.
9. 1-(5'-Phosphoribosyl)-5-amino-4-(N-succinocarboxamide)-imidazole <=> 1-(5'-Phosphoribosyl)-5-amino-4-imidazolecarboxamide. 1-(5'-Phosphoribosyl)-5-amino-4-(N-succinocarboxamide)-imidazole <=> Fumarate + 1-(5'-Phosphoribosyl)-5-amino-4-imidazolecarboxamide (R04559, EC 4.3.2.2). Catalysed by adenylosuccinate lyase: purB (K5X80_09040).
10. 1-(5'-Phosphoribosyl)-5-amino-4-imidazolecarboxamide <=> 1-(5'-Phosphoribosyl)-5-formamido-4-imidazolecarboxamide. 10-Formyltetrahydrofolate + 1-(5'-Phosphoribosyl)-5-amino-4-imidazolecarboxamide <=> Tetrahydrofolate + 1-(5'-Phosphoribosyl)-5-formamido-4-imidazolecarboxamide (R04560, EC 2.1.2.3). Catalysed by phosphoribosylaminoimidazolecarboxamide formyltransferase / IMP cyclohydrolase: purH (K5X80_02890).
11. 1-(5'-Phosphoribosyl)-5-formamido-4-imidazolecarboxamide <=> IMP. IMP + H2O <=> 1-(5'-Phosphoribosyl)-5-formamido-4-imidazolecarboxamide (R01127, EC 3.5.4.10). Catalysed by phosphoribosylaminoimidazolecarboxamide formyltransferase / IMP cyclohydrolase: purH.

Reaction sequence 6
1. 5-Phospho-alpha-D-ribose 1-diphosphate <=> 1-(5-Phospho-D-ribosyl)-ATP. 1-(5-Phospho-D-ribosyl)-ATP + Diphosphate <=> ATP + 5-Phospho-alpha-D-ribose 1-diphosphate (R01071, EC 2.4.2.17). Catalysed by ATP phosphoribosyltransferase: hisG (K5X80_07360).
2. 1-(5-Phospho-D-ribosyl)-ATP <=> Phosphoribosyl-AMP. 1-(5-Phospho-D-ribosyl)-ATP + H2O <=> Phosphoribosyl-AMP + Diphosphate (R04035, EC 3.6.1.31). Catalysed by phosphoribosyl-ATP pyrophosphohydrolase: K5X80_03650.
3. Phosphoribosyl-AMP <=> 5-(5-Phospho-D-ribosylaminoformimino)-1-(5-phosphoribosyl)-imidazole-4-carboxamide. Phosphoribosyl-AMP + H2O <=> 5-(5-Phospho-D-ribosylaminoformimino)-1-(5-phosphoribosyl)-imidazole-4-carboxamide (R04037, EC 3.5.4.19). Catalysed by phosphoribosyl-AMP cyclohydrolase: hisI (K5X80_10510).
4. 5-(5-Phospho-D-ribosylaminoformimino)-1-(5-phosphoribosyl)-imidazole-4-carboxamide <=> N-(5'-Phospho-D-1'-ribulosylformimino)-5-amino-1-(5''-phospho-D-ribosyl)-4-imidazolecarboxamide (R04640, EC 5.3.1.16). Catalysed by phosphoribosylformimino-5-aminoimidazole carboxamide ribotide isomerase: hisA (K5X80_03640).
5. N-(5'-Phospho-D-1'-ribulosylformimino)-5-amino-1-(5''-phospho-D-ribosyl)-4-imidazolecarboxamide <=> D-erythro-1-(Imidazol-4-yl)glycerol 3-phosphate. N-(5'-Phospho-D-1'-ribulosylformimino)-5-amino-1-(5''-phospho-D-ribosyl)-4-imidazolecarboxamide + L-Glutamine <=> D-erythro-1-(Imidazol-4-yl)glycerol 3-phosphate + 1-(5'-Phosphoribosyl)-5-amino-4-imidazolecarboxamide + L-Glutamate (R04558, EC 4.3.2.10). Catalysed by imidazole glycerol-phosphate synthase subunit HisF: hisF (K5X80_03645); imidazole glycerol-phosphate synthase subunit HisH: hisH (K5X80_03635).
6. D-erythro-1-(Imidazol-4-yl)glycerol 3-phosphate <=> 3-(Imidazol-4-yl)-2-oxopropyl phosphate. D-erythro-1-(Imidazol-4-yl)glycerol 3-phosphate <=> 3-(Imidazol-4-yl)-2-oxopropyl phosphate + H2O (R03457, EC 4.2.1.19). Catalysed by imidazoleglycerol-phosphate dehydratase: hisB (K5X80_03630).
7. 3-(Imidazol-4-yl)-2-oxopropyl phosphate <=> L-Histidinol phosphate. L-Histidinol phosphate + 2-Oxoglutarate <=> 3-(Imidazol-4-yl)-2-oxopropyl phosphate + L-Glutamate (R03243, EC 2.6.1.9). Catalysed by histidinol-phosphate aminotransferase: hisC (K5X80_04880).
8. L-Histidinol phosphate <=> L-Histidinol. L-Histidinol phosphate + H2O <=> L-Histidinol + Orthophosphate (R03013, EC 3.1.3.15). Catalysed by histidinol-phosphatase: K5X80_01780.
9. L-Histidinol <=> L-Histidinal. L-Histidinol + NAD+ <=> L-Histidinal + NADH + H+ (R03012, EC 1.1.1.23). Catalysed by histidinol dehydrogenase: hisD (K5X80_07355).
10. L-Histidinal <=> L-Histidine. L-Histidinal + H2O + NAD+ <=> L-Histidine + NADH + H+ (R01163, EC 1.1.1.23). Catalysed by histidinol dehydrogenase: hisD.

Reaction sequence 7
1. L-Aspartate <=> 4-Phospho-L-aspartate. ATP + L-Aspartate <=> ADP + 4-Phospho-L-aspartate (R00480, EC 2.7.2.4). Catalysed by aspartate kinase: K5X80_06320.
2. 4-Phospho-L-aspartate <=> L-Aspartate 4-semialdehyde. L-Aspartate 4-semialdehyde + Orthophosphate + NADP+ <=> 4-Phospho-L-aspartate + NADPH + H+ (R02291, EC 1.2.1.11). Catalysed by aspartate-semialdehyde dehydrogenase: K5X80_09195.

Name of this pathway: Metabolic pathways - Caenibius sp. WL
KEGG pathway caen01100
Class: Pathway map
